One subsystem of Path2Models BMID000000140664, a genome-scale metabolic model of Thermoproteus tenax (strain ATCC 35583 / NBRC 100435 / JCM 9277 / Kra 1): 23 reactions and 58 genes.
The model assigns no subsystems; reactions are grouped by the KEGG pathway of their KEGG reaction, so a group may be only a fragment of its pathway. Arrows are two-way because the pipeline did not curate directions.

- D-fructofuranose 1,6-bisphosphate(4-) <=> D-glyceraldehyde 3-phosphate + glycerone phosphate in the intracellular. D-fructose-1,6-bisphosphate D-glyceraldehyde-3-phosphate-lyase (glycerone-phosphate-forming) (EC 4.1.2.13), encoded by TTX_RS06110 or fbp or MetaCyc_GJSY_1253_MONOMER. KEGG R01068, R01070.
- H(+) + D-fructofuranose 1,6-bisphosphate(4-) + ADP <=> ATP + beta-D-fructofuranose 6-phosphate(2-) in the intracellular. ATP:D-fructose-6-phosphate 1-phosphotransferase (EC 2.7.1.11), encoded by TTX_RS06105 or fbp. KEGG R00756, R04779.
- H2O + D-fructofuranose 1,6-bisphosphate(4-) <=> beta-D-fructofuranose 6-phosphate(2-) + phosphate in the intracellular. D-Fructose-1,6-bisphosphate 1-phosphohydrolase (EC 3.1.3.11), encoded by fbp or TTX_RS06105 or MetaCyc_GJSY_1742_MONOMER. KEGG R00762, R04780.
- beta-D-fructofuranose 6-phosphate(2-) <=> D-arabino-hex-3-ulose 6-phosphate(2-) in the intracellular. D-arabino-hex-3-ulose-6-phosphate isomerase (EC 5.3.1.27), encoded by hxlB or MetaCyc_GJSY_1034_MONOMER. KEGG R05339, R09780.
- D-ribulose 5-phosphate(2-) + formaldehyde <=> D-arabino-hex-3-ulose 6-phosphate(2-) in the intracellular. D-arabino-hex-3-ulose-6-phosphate formaldehyde-lyase (D-ribulose-5-phosphate-forming) (EC 4.1.2.-, 4.1.2.43), encoded by TTX_RS07305 or MetaCyc_GJSY_1496_MONOMER. KEGG R05338.
- diphosphate(3-) + AMP + acetyl-CoA(4-) <=> CoA + acetate + ATP in the intracellular. Acetate:CoA ligase (AMP-forming) (EC 6.2.1.1), encoded by TTX_RS02750 or TTX_RS06885 or acs or MetaCyc_GJSY_281_MONOMER or MetaCyc_GJSY_561_MONOMER or MetaCyc_GJSY_1084_MONOMER or MetaCyc_GJSY_1099_MONOMER or MetaCyc_GJSY_1412_MONOMER or MetaCyc_GJSY_1741_MONOMER. KEGG R00235.
- H2O + O-phospho-L-serine <=> L-serine + phosphate in the intracellular. O-phospho-L-serine phosphohydrolase (EC 3.1.3.2, 3.1.3.26, 3.1.3.3, 3.1.3.8), encoded by TTX_RS03295 or MetaCyc_GJSY_672_MONOMER. KEGG R00582.
- (6R)-5,10-methylenetetrahydrofolate + H2O + glycine <=> L-serine + (6S)-5,6,7,8-tetrahydrofolate in the intracellular. 5,10-Methylenetetrahydrofolate:glycine hydroxymethyltransferase (EC 2.1.2.1), encoded by glyA or MetaCyc_GJSY_1886_MONOMER. KEGG R00945.
- H2O + glycine + 5,10-methylenetetrahydromethanopterin(3-) <=> L-serine + 5,6,7,8-tetrahydromethanopterin(3-) in the intracellular. 5,10-methylenetetrahydromethanopterin:glycine hydroxymethyltransferase (EC 2.1.2.-, 2.1.2.1), encoded by glyA. KEGG R09099.
- H(+) + acetyl-CoA(4-) + 5,6,7,8-tetrahydromethanopterin(3-) <=> CoA + 5-methyl-5,6,7,8-tetrahydromethanopterin + carbon monoxide(1+) in the intracellular. carbon monoxide dehydrogenase/acetyl-CoA synthase (CODH/ACS) (EC 1.2.7.4, 1.2.99.2, 2.1.1.245, 2.3.1.-, 2.3.1.169), encoded by TTX_RS01665 or TTX_RS01670. KEGG R09096.
- CO(2) + reduced ferredoxin <=> oxidized ferredoxin + H2O + carbon monoxide(1+) in the intracellular. carbon-monoxide,water:ferredoxin oxidoreductase (EC 1.2.7.4), encoded by TTX_RS01665 or TTX_RS01670. KEGG R07157.
- H(+) + CO(2) + reduced ferredoxin + acetyl-CoA(4-) <=> CoA + oxidized ferredoxin + pyruvate in the intracellular. pyruvate:ferredoxin 2-oxidoreductase (CoA-acetylating) (EC 1.2.7.-, 1.2.7.1), encoded by TTX_RS01070 or TTX_RS01075 or TTX_RS01080 or TTX_RS08610 or TTX_RS08615 or TTX_RS08620 or TTX_RS08625 or porB or TTX_RS09840 or TTX_RS09845 or TTX_RS09850 or TTX_RS01695. KEGG R01196.
- H2O + pyruvate + ATP <=> 2 H(+) + AMP + phosphoenolpyruvate + phosphate in the intracellular. ATP:pyruvate,water phosphotransferase (EC 2.7.9.2), encoded by ppsA or pyk or MetaCyc_GJSY_900_MONOMER. KEGG R00199.
- H2O + phosphoenolpyruvate <=> 2-phospho-D-glycerate in the intracellular. 2-phospho-D-glycerate hydro-lyase (phosphoenolpyruvate-forming) (EC 4.2.1.11), encoded by eno or MetaCyc_GJSY_1871_MONOMER. KEGG R00658.
- 3-phospho-D-glycerate <=> 2-phospho-D-glycerate in the intracellular. 2-Phospho-D-glycerate 2,3-phosphomutase (EC 5.4.2.1, 5.4.2.4), encoded by TTX_RS09975 or MetaCyc_GJSY_2046_MONOMER. KEGG R01518.
- H(+) + oxaloacetate + phosphate <=> CO(2) + H2O + phosphoenolpyruvate in the intracellular. phosphate:oxaloacetate carboxy-lyase (adding phosphate;phosphoenolpyruvate-forming) (EC 4.1.1.31), encoded by ppcA or ppcA. KEGG R00345.
- formate + NAD(+) <=> NADH(2-) + CO(2) in the intracellular. Formate:NAD+ oxidoreductase (EC 1.2.1.2), encoded by TTX_RS05770 or TTX_RS05775 or TTX_RS05780 or fdhF or MetaCyc_GJSY_1244_MONOMER or MetaCyc_GJSY_1180_MONOMER or MetaCyc_GJSY_1182_MONOMER or MetaCyc_GJSY_1183_MONOMER or MetaCyc_GJSY_1184_MONOMER. KEGG R00519.
- formate + NADP(+) <=> CO(2) + NADPH in the intracellular. formate:NADP+ oxidoreductase (EC 1.2.1.2, 1.2.1.43), encoded by TTX_RS05770 or TTX_RS05775 or TTX_RS05780 or fdhF or MetaCyc_GJSY_1244_MONOMER. KEGG R00134.
- H(+) + NADH(2-) + oxaloacetate <=> NAD(+) + (S)-malate in the intracellular. (S)-malate:NAD+ oxidoreductase (EC 1.1.1.299, 1.1.1.37, 1.1.1.38), encoded by TTX_RS06835 or MetaCyc_GJSY_1402_MONOMER. KEGG R00342.
- H(+) + NADH(2-) + 3-phospho-hydroxypyruvate <=> 3-phospho-D-glycerate + NAD(+) in the intracellular. 3-Phospho-D-glycerate:NAD+ 2-oxidoreductase (EC 1.1.1.95), encoded by TTX_RS10125 or MetaCyc_GJSY_2077_MONOMER. KEGG R01513.
- L-serine + glyoxylate <=> glycine + 3-hydroxypyruvate in the intracellular. L-Serine:glyoxylate aminotransferase (EC 2.6.1.45), encoded by glyA. KEGG R00588.
- formaldehyde + glutathione <=> S-(hydroxymethyl)glutathione(1-) in the intracellular. S-(hydroxymethyl)glutathione synthase (EC 4.4.1.22), no gene assigned. KEGG R06982.
- 2-oxoglutarate + O-phospho-L-serine <=> 3-phospho-hydroxypyruvate + L-glutamate in the intracellular. 3-Phosphoserine:2-oxoglutarate aminotransferase (EC 2.6.1.52), encoded by MetaCyc_GJSY_2076_MONOMER. KEGG R04173.

Subsystem: Methane metabolism